ethylene glycol degradation in an organism or community that the file does not name
Subsystem of filtered-Reactions.tbl (DriesClose/Validation-PaRMMoSaHN), a genome-scale metabolic model of an organism or community that the file does not name. It holds 6 reactions and 5 genes.

reaction | equation | compartment | EC | gene rule | PMID
1,2-Ethanediol:NAD+ oxidoreductase | NAD + 1,2-Ethanediol <-> H+ + NADH + Glycolaldehyde | cytosol | 1.1.1.77 | KMAKEL_07150 or KMAKEL_11665 or KMAKEL_13690 | -
glycolaldehyde:NAD+ oxidoreductase | H2O + NAD + Glycolaldehyde <-> 2 H+ + NADH + Glycolate | cytosol | 1.2.1.21 | KMAKEL_18435 or KMAKEL_18440 | -
Propane-1,2-diol:NAD+ oxidoreductase | NAD + 1,2-Propanediol <-> H+ + NADH + L-Lactaldehyde | cytosol | 1.1.1.77 | KMAKEL_07150 or KMAKEL_11665 or KMAKEL_13690 | -
(S)-lactaldehyde:NAD+ oxidoreductase | H2O + NAD + L-Lactaldehyde -> 2 H+ + NADH + L-Lactate | cytosol | 1.2.1.21 | KMAKEL_18435 or KMAKEL_18440 | -
(S)-Propane-1,2-diol:NAD+ oxidoreductase | NAD + (2S)-propane-1,2-diol <-> H+ + NADH + L-Lactaldehyde | cytosol | 1.1.1.77 | KMAKEL_07150 or KMAKEL_11665 or KMAKEL_13690 | -
(R)-Propane-1,2-diol:NAD+ oxidoreductase | NAD + (R)-1,2-Propanediol <-> H+ + NADH + D-Lactaldehyde | cytosol | 1.1.1.77 | KMAKEL_07150 or KMAKEL_11665 or KMAKEL_13690 | -

Genes: KMAKEL_18435, KMAKEL_18440, KMAKEL_07150, KMAKEL_11665, KMAKEL_13690